One subsystem of Lactobacillus plantarum WHE 92 (Tjmoutinho/Lactobacillus), a genome-scale metabolic model of Lactiplantibacillus plantarum WHE 92: 11 reactions and 10 genes.
The model file names no subsystems; reactions are grouped by the subsystem or pathway that their identifiers have in BiGG, VMH, KEGG or MetaCyc, so a group may be only a fragment of its pathway.

- ATP + PAN <-> ADP + H+ + 4-phosphopantothenate in the cytosol. ATP:pantothenate 4'-phosphotransferase (EC 2.7.1.33), encoded by 1390373_._4_._peg_._2657 or 1390373_._4_._peg_._2657.
- CTP + L-Cysteine + 4-phosphopantothenate -> PPi + CMP + 2 H+ + (R)-4'-Phosphopantothenoyl-L-cysteine in the cytosol. (R)-4'-Phosphopantothenate:L-cysteine ligase (EC 6.3.2.5), encoded by 1390373_._4_._peg_._540.
- ATP + N-Pantothenoylcysteine <-> ADP + H+ + (R)-4'-Phosphopantothenoyl-L-cysteine in the cytosol. ATP:pantothenate 4'-phosphotransferase (EC 2.7.1.33), encoded by 1390373_._4_._peg_._2657.
- H+ + (R)-4'-Phosphopantothenoyl-L-cysteine -> CO2 + Phosphopantetheine in the cytosol. N-[(R)-4'-Phosphopantothenoyl]-L-cysteine carboxy-lyase (EC 4.1.1.36), encoded by 1390373_._4_._peg_._540 and 1390373_._4_._peg_._540.
- ATP + Phosphopantetheine <-> PPi + Dephospho-CoA in the cytosol. ATP:pantetheine-4'-phosphate adenylyltransferase (EC 2.7.7.3), encoded by 1390373_._4_._peg_._2830.
- ATP + Dephospho-CoA -> ADP + CoA + H+ in the cytosol. ATP:dephospho-CoA 3'-phosphotransferase (EC 2.7.1.24), encoded by 1390373_._4_._peg_._1194 or 1390373_._4_._peg_._1195.
- ATP + Pantetheine <-> ADP + H+ + Phosphopantetheine in the cytosol. ATP:pantothenate 4'-phosphotransferase (EC 2.7.1.33, 2.7.1.34), encoded by 1390373_._4_._peg_._2657.
- ATP + L-Cysteine + 4-phosphopantothenate -> PPi + AMP + 2 H+ + (R)-4'-Phosphopantothenoyl-L-cysteine in the cytosol. (R)-4'-Phosphopantothenate:L-cysteine ligase (EC 6.3.2.5, 6.3.2.51), encoded by 1390373_._4_._peg_._540.
- NADP + Pantoate <-> NADPH + H+ + 2-Dehydropantoate in the cytosol. (R)-Pantoate:NADP+ 2-oxidoreductase (EC 1.1.1.169), encoded by (1390373_._4_._peg_._1988 or 1390373_._4_._peg_._2056 or 1390373_._4_._peg_._2057 or 1390373_._4_._peg_._3447) or (1390373_._4_._peg_._1988 or 1390373_._4_._peg_._2056 or 1390373_._4_._peg_._2057 or 1390373_._4_._peg_._3447).
- H2O + 3-Methyl-2-oxobutanoate + 5-10-Methylenetetrahydrofolate <-> Tetrahydrofolate + 2-Dehydropantoate in the cytosol. 5,10-Methylenetetrahydrofolate:3-methyl-2-oxobutanoate hydroxymethyltransferase (EC 2.1.2.11), encoded by 1390373_._4_._peg_._919.
- CoA + apo-ACP -> Adenosine 3-5-bisphosphate + ACP in the cytosol. CoA:apo-[acyl-carrier-protein] pantetheinephosphotransferase (EC 2.7.8.-, 2.7.8.7), no gene assigned.

Subsystem: Pantothenate and CoA biosynthesis